One subsystem of SRR9220208.asm1 (Gibbons-Lab/2021_microbiome_course_data), a genome-scale metabolic model of an organism or community that the file does not name: 6 reactions and 2 genes.
The model file names no subsystems; reactions are grouped by the subsystem or pathway that their identifiers have in BiGG, VMH, KEGG or MetaCyc, so a group may be only a fragment of its pathway.

- Fumarate + Toluene <-> Benzylsuccinate in the cytosol. Benzylsuccinate synthase (EC 4.1.99.11), encoded by k141_7_64.
- (Hydroxymethylphenyl)succinyl-CoA + NAD+ <-> H+ + NADH + O-Succinylbenzoyl-CoA in the cytosol. 2-[hydroxy(phenyl)methyl]-succinyl-CoA dehydrogenase, encoded by k141_57_46.
- CoA + 4 H+ + O-Succinylbenzoyl-CoA <-> Benzoyl-CoA + Succinyl-CoA in the cytosol. Benzoylsuccinyl-CoA thiolase, no gene assigned.
- 4-Hydroxybenzaldehyde + H2O + NAD+ <-> 4-Hydroxybenzoate + 2 H+ + NADH in the cytosol. 4-hydroxybenzaldehyde dehydrogenase (EC 1.2.1.28, 1.2.1.64), no gene assigned.
- Benzaldehyde + H2O + NAD+ <-> Benzoate + 2 H+ + NADH in the cytosol. Benzaldehyde dehydrogenase (EC 1.2.1.28, 1.2.1.29), no gene assigned.
- ATP + Benzoate + CoA + 4 H+ -> AMP + Benzoyl-CoA + Diphosphate in the cytosol. Benzoate CoA ligase (EC 6.2.1.25), no gene assigned.

Genes: k141_7_64, k141_57_46

Subsystem: Aromatic Compound degradation